One subsystem of Microcystis_aeruginosa_PCC_9432_net_KBase_model (jackmeersman/ComputationalBiologyResearch), a genome-scale metabolic model of Microcystis aeruginosa PCC 9432: 6 reactions and 12 genes.
The model file names no subsystems; reactions are grouped by the subsystem or pathway that their identifiers have in BiGG, VMH, KEGG or MetaCyc, so a group may be only a fragment of its pathway.

reaction | equation | compartment | EC | gene rule | PMID
L cysteinylglycine dipeptidase | H2O + Cys-Gly ⇌ Glycine + L-Cysteine | cytosol_0 | 3.4.11.1, 3.4.11.2, 3.4.11.23 | ((kb|g.24951.CDS.272 or kb|g.24951.CDS.4654)) or ((kb|g.24951.CDS.4349)) | -
gamma-L-Glutamyl-L-cysteine:glycine ligase (ADP-forming) | ATP + Glycine + gamma-Glutamylcysteine → ADP + Phosphate + GSH + H+ | cytosol_0 | 6.3.2.3 | kb|g.24951.CDS.905 | -
glutathione:NADP+ oxidoreductase | NADP + 2 GSH ⇌ NADPH + H+ + Oxidized glutathione | cytosol_0 | 1.6.4.2, 1.8.1.7 | kb|g.24951.CDS.3518 | -
Thiosulfate:thiol sulfurtransferase | 2 GSH + H2S2O3 ⇌ H+ + Sulfite + Oxidized glutathione + H2S | cytosol_0 | 2.8.1.3 | kb|g.24951.CDS.2519 or kb|g.24951.CDS.1507 or kb|g.24951.CDS.2703 or kb|g.24951.CDS.4011 or kb|g.24951.CDS.3130 | -
5 oxo L proline amidohydrolase ATP hydrolysing | 2 H2O + ATP + 5-Oxoproline → ADP + Phosphate + L-Glutamate + H+ | cytosol_0 | 3.5.2.9 | kb|g.24951.CDS.3710 or kb|g.24951.CDS.1128 | -
glutathione gamma glutamylaminopeptidase | Cys-Gly + L-Glutamate → GSH + H2O | cytosol_0 | 2.3.2.2, 3.4.19.13 | unknown gene | -

Genes: kb|g.24951.CDS.905, kb|g.24951.CDS.272, kb|g.24951.CDS.4654, kb|g.24951.CDS.4349, kb|g.24951.CDS.3518, kb|g.24951.CDS.3710, kb|g.24951.CDS.1128, kb|g.24951.CDS.2519, kb|g.24951.CDS.1507, kb|g.24951.CDS.2703, kb|g.24951.CDS.4011, kb|g.24951.CDS.3130

Subsystem: Glutathione metabolism